Lactobacillus rhamnosus R0011 (Tjmoutinho/Lactobacillus): Ascorbate and aldarate metabolism
Organism: Lacticaseibacillus rhamnosus R0011
3 reactions and 4 genes.
The model file names no subsystems; reactions are grouped by the subsystem or pathway that their identifiers have in BiGG, VMH, KEGG or MetaCyc, so a group may be only a fragment of its pathway.

reaction | equation | compartment | EC | gene rule | PMID
galactarate hydro-lyase (5-dehydro-4-deoxy-D-glucarate-forming) | D-Mucic acid → H2O + 5-Dehydro-4-deoxy-D-glucarate | cytosol | 4.2.1.42 | 880592_._5_._peg_._2530 | -
L-ascorbate 6-phosphate lactonase | H2O + L-Ascorbate 6-phosphate → 3-keto-L-gulonate-6-phosphate | cytosol | 3.1.1.- | 880592_._5_._peg_._1208 or 880592_._5_._peg_._1802 | -
rxn07493 | Phosphate + H+ + GDP-L-galactose ⇌ GDP + L-Galactose 1-phosphate | cytosol | 2.7.7.-, 2.7.7.69 | 880592_._5_._peg_._512 | -